Tyrosine metabolism in Staphylococcus aureus M1277
Subsystem of AGORA2 Staphylococcus aureus M1277, a genome-scale metabolic model of Staphylococcus aureus M1277, version 2.01. It holds 3 reactions and 4 genes.

1. prephenate dehydrogenase (PPND), EC 1.3.1.12
   Nicotinamide adenine dinucleotide + Prephenate => 3-(4-hydroxyphenyl)pyruvate + Carbon dioxide + Nicotinamide adenine dinucleotide - reduced  (cytosol)
   Genes: 1158483.3.820_15.peg

2. Tyrosine Transaminase (TYRTA), EC 2.6.1.1, 2.6.1.5, 2.6.1.57, 2.6.1.9
   2-Oxoglutarate + L-tyrosine <=> 3-(4-hydroxyphenyl)pyruvate + L-glutamate  (cytosol)
   Genes: 1158483.3.1423_21.peg or 1158483.3.205_17.peg

3. PrephenateNADP+ oxidoreductase(decarboxylating) (PPND2), EC 1.3.1.13
   Nicotinamide adenine dinucleotide phosphate + Prephenate => 3-(4-hydroxyphenyl)pyruvate + Carbon dioxide + Nicotinamide adenine dinucleotide phosphate - reduced  (cytosol)
   Genes: U7K_RS08145

Genes: 1158483.3.820_15.peg, U7K_RS08145, 1158483.3.1423_21.peg, 1158483.3.205_17.peg